# Cardiolipin Biosynthesis CL(i-13:0/i-18:0/a-17:0/i-18:0)[rac] (SMP0463101)

Organism: Homo sapiens
Category: Metabolite Pathway / Metabolic

## Description
Cardiolipin (CL) is an important component of the inner mitochondrial membrane where it constitutes about 20% of the total lipid composition. It is essential for the optimal function of numerous enzymes that are involved in mitochondrial energy metabolism (Wikipedia). Cardiolipin biosynthesis occurs mainly in the mitochondria, but there also exists an alternative synthesis route for CDP-diacylglycerol that takes place in the endoplasmic reticulum. This second route may supplement this pathway. All membrane-localized enzymes are coloured dark green in the image. First, dihydroxyacetone phosphate (or glycerone phosphate) from glycolysis is used by the cytosolic enzyme glycerol-3-phosphate dehydrogenase [NAD(+)] to synthesize sn-glycerol 3-phosphate. Second, the mitochondrial outer membrane enzyme glycerol-3-phosphate acyltransferase esterifies an acyl-group to the sn-1 position of sn-glycerol 3-phosphate to form 1-acyl-sn-glycerol 3-phosphate (lysophosphatidic acid or LPA). Third, the enzyme 1-acyl-sn-glycerol-3-phosphate acyltransferase converts LPA into phosphatidic acid (PA or 1,2-diacyl-sn-glycerol 3-phosphate) by esterifying an acyl-group to the sn-2 position of the glycerol backbone. PA is then transferred to the inner mitochondrial membrane to continue cardiolipin synthesis. Fourth, magnesium-dependent phosphatidate cytidylyltransferase catalyzes the conversion of PA into CDP-diacylglycerol. Fifth, CDP-diacylglycerol--glycerol-3-phosphate 3-phosphatidyltransferase synthesizes phosphatidylglycerophosphate (PGP). Sixth, phosphatidylglycerophosphatase and protein-tyrosine phosphatase dephosphorylates PGP to form phosphatidylglycerol (PG). Last, cardiolipin synthase catalyzes the synthesis of cardiolipin by transferring a phosphatidyl group from a second CDP-diacylglycerol to PG. It requires a divalent metal cation cofactor.

## References
PMID 16678169, PMID 21173190, PMID 18238778, PMID 16460752, PMID 24549054, PMID 7772607, PMID 14702039, PMID 17974005